Membrane bioenergetics in an organism or community that the file does not name
Subsystem of SRR9221899.asm1 (Gibbons-Lab/2021_microbiome_course_data), a genome-scale metabolic model of an organism or community that the file does not name. It holds 4 reactions and 5 genes.
The model file names no subsystems; reactions are grouped by the subsystem or pathway that their identifiers have in BiGG, VMH, KEGG or MetaCyc, so a group may be only a fragment of its pathway.

1. FMN reductase  NADPH dependent (FMNRy)
   FMN C17H19N4O9P + H+ + Nicotinamide adenine dinucleotide phosphate - reduced -> Flavin mononucleotide reduced C17H21N4O9P + Nicotinamide adenine dinucleotide phosphate  (cytosol)
   MetaNetX MNXR99608

2. Menaquinol oxidase  71 protons (CYTB_B2)
   2 H+ [cytosol] + Menaquinol 7 [cytosol] + 0.5 O2 [cytosol] -> H2O [cytosol] + 2 H+ [extracellular space] + Menaquinone 7 [cytosol]
   Genes: k79_18_95 and k79_18_96
   MetaNetX MNXR97037

3. NADH dehydrogenase  Menaquinone 7  no proton (NADH4)
   H+ + Menaquinone 7 + Nicotinamide adenine dinucleotide - reduced -> Menaquinol 7 + Nicotinamide adenine dinucleotide  (cytosol)
   Genes: k79_83_78
   Rhea 35559, 35560; MetaNetX MNXR101871

4. Nitrate reductase (NTR3B)
   2 H+ [cytosol] + Menaquinol 7 [cytosol] + Nitrate [cytosol] -> H2O [cytosol] + 2 H+ [extracellular space] + Menaquinone 7 [cytosol] + Nitrite [cytosol]
   Genes: k79_43_16 or (k79_18_86 and k79_43_16)
   MetaNetX MNXR102059